Citrate cycle (TCA cycle) - Pseudomonas sp. HLS-6
KEGG pathway pshl00020
Organism: Pseudomonas sp. HLS-6
Genes are placed on KEGG's reference pathway by orthology. The organism may not use every step.
Only part of this genome's gene assignments is listed here.
Class: Metabolism > Carbohydrate metabolism

The citrate cycle (TCA cycle, Krebs cycle) is an important aerobic pathway for the final steps of the oxidation of carbohydrates and fatty acids. The cycle starts with acetyl-CoA, the activated form of acetate, derived from glycolysis and pyruvate oxidation for carbohydrates and from beta oxidation of fatty acids. The two-carbon acetyl group in acetyl-CoA is transferred to the four-carbon compound of oxaloacetate to form the six-carbon compound of citrate. In a series of reactions two carbons in citrate are oxidized to CO2 and the reaction pathway supplies NADH for use in the oxidative phosphorylation and other metabolic processes. The pathway also supplies important precursor metabolites including 2-oxoglutarate. At the end of the cycle the remaining four-carbon part is transformed back to oxaloacetate. According to the genome sequence data, many organisms seem to lack genes for the full cycle, but contain genes for specific segments.

## Reactions
* Enzyme N6-(dihydrolipoyl)lysine <=> Enzyme N6-(lipoyl)lysine. Enzyme N6-(dihydrolipoyl)lysine + NAD+ <=> Enzyme N6-(lipoyl)lysine + NADH + H+ (R07618, EC 1.8.1.4). Catalysed by dihydrolipoyl dehydrogenase: lpdA (CS390_07175), lpdA (CS390_08285), lpdA (CS390_24430).
